Pathway: Glycerolipid metabolism - Brucella melitensis ATCC 23457
KEGG pathway bmi00561
Organism: Brucella melitensis ATCC 23457 (Prokaryotes > Bacteria > Alphaproteobacteria > Brucella)
Projected from a reference pathway through KEGG orthologs, so not all of it need apply to this organism.
Class: Metabolism > Lipid metabolism

## Reactions
* 1-Acyl-sn-glycerol 3-phosphate => Phosphatidate. Phosphatidate + CoA <=> 1-Acyl-sn-glycerol 3-phosphate + Acyl-CoA (R02241, EC 2.3.1.51). Catalysed by 1-acyl-sn-glycerol-3-phosphate acyltransferase: BMEA_A2053.
* Acyl phosphate + sn-Glycerol 3-phosphate => 1-Acyl-sn-glycerol 3-phosphate. Acyl phosphate + sn-Glycerol 3-phosphate <=> 1-Acyl-sn-glycerol 3-phosphate + Orthophosphate (R12241, EC 2.3.1.275). Catalysed by acyl phosphate:glycerol-3-phosphate acyltransferase: BMEA_B0576.
* 1,2-Diacyl-sn-glycerol => Phosphatidate. ATP + 1,2-Diacyl-sn-glycerol <=> ADP + Phosphatidate (R02240, EC 2.7.1.107). Catalysed by diacylglycerol kinase (ATP): BMEA_A1055.
* Glycerone => Glycerone phosphate. Phosphoenolpyruvate + Glycerone <=> Pyruvate + Glycerone phosphate (R01012, EC 2.7.1.121). Catalysed by phosphoenolpyruvate---glycerone phosphotransferase subunit DhaK: BMEA_A1678, BMEA_A1680; phosphoenolpyruvate---glycerone phosphotransferase subunit DhaL: BMEA_A1677, BMEA_A1679.
* D-Glyceraldehyde <=> D-Glycerate. D-Glyceraldehyde + NAD+ + H2O <=> D-Glycerate + NADH + H+ (R01752, EC 1.2.1.3). Catalysed by aldehyde dehydrogenase (NAD+): BMEA_B0646, BMEA_B0999.
* D-Glycerate => 2-Phospho-D-glycerate. D-Glycerate + ATP <=> 2-Phospho-D-glycerate + ADP (R08572, EC 2.7.1.165). Catalysed by glycerate 2-kinase: BMEA_A0392.
* Acyl-[acyl-carrier protein] => Acyl phosphate. Acyl-[acyl-carrier protein] + Orthophosphate <=> Acyl phosphate + Acyl-carrier protein (R12240, EC 2.3.1.274). Catalysed by phosphate acyltransferase: plsX (BMEA_A0814).
